Model Exported from COBRA Toolbox (emilpaulitz/PCM): MetaCyc:4-aminobenzoate biosynthesis I
Organism: an organism or community that the file does not name
3 reactions and 5 genes.

- Glutamine + H+, proton + Chorismate -> Glutamate + 4-Amino-4-deoxychorismate in the chloroplast. chorismate:L-glutamine aminotransferase; 2.6.1.85, encoded by ATAre_6_2G27940. KEGG R01716.
- 4-Amino-4-deoxychorismate -> Pyruvate + H+, proton + 4-Aminobenzoate; p-ABA in the chloroplast. 4-amino-4-deoxychorismate pyruvate-lyase; 4.1.3.38, encoded by At3g55870 and ATAre_6_2G28600 and ATAre_6_5G56050. KEGG R05553.
- 4-Amino-4-deoxychorismate -> Pyruvate + H+, proton + 4-Aminobenzoate; p-ABA in the chloroplast. 4-amino-4-deoxychorismate pyruvate-lyase; 4.1.3.38, encoded by ATAre_6_2G28600 and ATAre_6_5G14470 and ATAre_6_5G56050. KEGG R05553.